A KEGG organism pathway
Organism: Roseobacter fucihabitans (Prokaryotes > Bacteria > Alphaproteobacteria > Roseobacter)
Projected from a reference pathway through KEGG orthologs, so not all of it need apply to this organism.

[Reaction sequence 1]
1) Acetyl-[acyl-carrier protein] + Malonyl-[acyl-carrier protein] => Acetoacetyl-[acp]. Acetyl-[acyl-carrier protein] + Malonyl-[acyl-carrier protein] <=> Acetoacetyl-[acp] + CO2 + Acyl-carrier protein (R04355, EC 2.3.1.179, 2.3.1.41). Catalysed by 3-oxoacyl-[acyl-carrier-protein] synthase I: fabB (ROLI_032090); 3-oxoacyl-[acyl-carrier-protein] synthase II: fabF_2 (ROLI_028740).
2) Acetoacetyl-[acp] => (3R)-3-Hydroxybutanoyl-[acyl-carrier protein]. (3R)-3-Hydroxybutanoyl-[acyl-carrier protein] + NADP+ <=> Acetoacetyl-[acp] + NADPH + H+ (R04533, EC 1.1.1.100). Catalysed by 3-oxoacyl-[acyl-carrier protein] reductase: fabG_2 (ROLI_012550), fabG_3 (ROLI_028770), tsaC1 (ROLI_040790).
3) (3R)-3-Hydroxybutanoyl-[acyl-carrier protein] => But-2-enoyl-[acyl-carrier protein]. (3R)-3-Hydroxybutanoyl-[acyl-carrier protein] <=> But-2-enoyl-[acyl-carrier protein] + H2O (R04428, EC 4.2.1.59). Catalysed by 3-hydroxyacyl-[acyl-carrier protein] dehydratase / trans-2-decenoyl-[acyl-carrier protein] isomerase: fabA (ROLI_032080); 3-hydroxyacyl-[acyl-carrier-protein] dehydratase: fabZ (ROLI_023350).
4) But-2-enoyl-[acyl-carrier protein] => Butyryl-[acp]. Butyryl-[acp] + NAD+ <=> But-2-enoyl-[acyl-carrier protein] + NADH + H+ (R04429, EC 1.3.1.9). Catalysed by enoyl-[acyl-carrier protein] reductase I: fabI_1 (ROLI_018610), fabI_2 (ROLI_032100). Alternatively: Butyryl-[acp] + NADP+ <=> But-2-enoyl-[acyl-carrier protein] + NADPH + H+ (R04430, EC 1.3.1.10). Catalysed by enoyl-[acyl-carrier protein] reductase I: fabI_1, fabI_2.
5) Butyryl-[acp] + Malonyl-[acyl-carrier protein] => 3-Oxohexanoyl-[acp]. Butyryl-[acp] + Malonyl-[acyl-carrier protein] <=> 3-Oxohexanoyl-[acp] + CO2 + Acyl-carrier protein (R04952, EC 2.3.1.179, 2.3.1.41). Catalysed by 3-oxoacyl-[acyl-carrier-protein] synthase I: fabB; 3-oxoacyl-[acyl-carrier-protein] synthase II: fabF_2.
6) 3-Oxohexanoyl-[acp] => (3R)-3-Hydroxyhexanoyl-[acyl-carrier protein]. (3R)-3-Hydroxyhexanoyl-[acyl-carrier protein] + NADP+ <=> 3-Oxohexanoyl-[acp] + NADPH + H+ (R04953, EC 1.1.1.100). Catalysed by 3-oxoacyl-[acyl-carrier protein] reductase: fabG_2, fabG_3, tsaC1.
7) (3R)-3-Hydroxyhexanoyl-[acyl-carrier protein] => trans-Hex-2-enoyl-[acp]. (3R)-3-Hydroxyhexanoyl-[acyl-carrier protein] <=> trans-Hex-2-enoyl-[acp] + H2O (R04954, EC 4.2.1.59). Catalysed by 3-hydroxyacyl-[acyl-carrier protein] dehydratase / trans-2-decenoyl-[acyl-carrier protein] isomerase: fabA; 3-hydroxyacyl-[acyl-carrier-protein] dehydratase: fabZ.
8) trans-Hex-2-enoyl-[acp] => Hexanoyl-[acp]. Hexanoyl-[acp] + NAD+ <=> trans-Hex-2-enoyl-[acp] + NADH + H+ (R04955, EC 1.3.1.9). Catalysed by enoyl-[acyl-carrier protein] reductase I: fabI_1, fabI_2. Alternatively: Hexanoyl-[acp] + NADP+ <=> trans-Hex-2-enoyl-[acp] + NADPH + H+ (R04956, EC 1.3.1.10). Catalysed by enoyl-[acyl-carrier protein] reductase I: fabI_1, fabI_2.
9) Hexanoyl-[acp] + Malonyl-[acyl-carrier protein] => 3-Oxooctanoyl-[acp]. Hexanoyl-[acp] + Malonyl-[acyl-carrier protein] <=> 3-Oxooctanoyl-[acp] + CO2 + Acyl-carrier protein (R04957, EC 2.3.1.179, 2.3.1.41). Catalysed by 3-oxoacyl-[acyl-carrier-protein] synthase I: fabB; 3-oxoacyl-[acyl-carrier-protein] synthase II: fabF_2.
10) 3-Oxooctanoyl-[acp] => (3R)-3-Hydroxyoctanoyl-[acyl-carrier protein]. (3R)-3-Hydroxyoctanoyl-[acyl-carrier protein] + NADP+ <=> 3-Oxooctanoyl-[acp] + NADPH + H+ (R04536, EC 1.1.1.100). Catalysed by 3-oxoacyl-[acyl-carrier protein] reductase: fabG_2, fabG_3, tsaC1.
11) (3R)-3-Hydroxyoctanoyl-[acyl-carrier protein] => trans-Oct-2-enoyl-[acp]. (3R)-3-Hydroxyoctanoyl-[acyl-carrier protein] <=> trans-Oct-2-enoyl-[acp] + H2O (R04537, EC 4.2.1.59). Catalysed by 3-hydroxyacyl-[acyl-carrier protein] dehydratase / trans-2-decenoyl-[acyl-carrier protein] isomerase: fabA; 3-hydroxyacyl-[acyl-carrier-protein] dehydratase: fabZ.
12) trans-Oct-2-enoyl-[acp] => Octanoyl-[acp]. Octanoyl-[acp] + NAD+ <=> trans-Oct-2-enoyl-[acp] + NADH + H+ (R04958, EC 1.3.1.9). Catalysed by enoyl-[acyl-carrier protein] reductase I: fabI_1, fabI_2. Alternatively: Octanoyl-[acp] + NADP+ <=> trans-Oct-2-enoyl-[acp] + NADPH + H+ (R04959, EC 1.3.1.10). Catalysed by enoyl-[acyl-carrier protein] reductase I: fabI_1, fabI_2.
13) Octanoyl-[acp] + Malonyl-[acyl-carrier protein] => 3-Oxodecanoyl-[acp]. Octanoyl-[acp] + Malonyl-[acyl-carrier protein] <=> 3-Oxodecanoyl-[acp] + CO2 + Acyl-carrier protein (R04960, EC 2.3.1.179, 2.3.1.41). Catalysed by 3-oxoacyl-[acyl-carrier-protein] synthase I: fabB; 3-oxoacyl-[acyl-carrier-protein] synthase II: fabF_2.
14) 3-Oxodecanoyl-[acp] => (3R)-3-Hydroxydecanoyl-[acyl-carrier protein]. (3R)-3-Hydroxydecanoyl-[acyl-carrier protein] + NADP+ <=> 3-Oxodecanoyl-[acp] + NADPH (R04534, EC 1.1.1.100). Catalysed by 3-oxoacyl-[acyl-carrier protein] reductase: fabG_2, fabG_3, tsaC1.
15) (3R)-3-Hydroxydecanoyl-[acyl-carrier protein] => trans-Dec-2-enoyl-[acp]. (3R)-3-Hydroxydecanoyl-[acyl-carrier protein] <=> trans-Dec-2-enoyl-[acp] + H2O (R04535, EC 4.2.1.59). Catalysed by 3-hydroxyacyl-[acyl-carrier protein] dehydratase / trans-2-decenoyl-[acyl-carrier protein] isomerase: fabA; 3-hydroxyacyl-[acyl-carrier-protein] dehydratase: fabZ.
16) trans-Dec-2-enoyl-[acp] => Decanoyl-[acp]. Decanoyl-[acp] + NAD+ <=> trans-Dec-2-enoyl-[acp] + NADH + H+ (R04961, EC 1.3.1.9). Catalysed by enoyl-[acyl-carrier protein] reductase I: fabI_1, fabI_2. Alternatively: Decanoyl-[acp] + NADP+ <=> trans-Dec-2-enoyl-[acp] + NADPH + H+ (R04962, EC 1.3.1.10). Catalysed by enoyl-[acyl-carrier protein] reductase I: fabI_1, fabI_2.
17) Decanoyl-[acp] + Malonyl-[acyl-carrier protein] => 3-Oxododecanoyl-[acp]. Decanoyl-[acp] + Malonyl-[acyl-carrier protein] <=> 3-Oxododecanoyl-[acp] + CO2 + Acyl-carrier protein (R04963, EC 2.3.1.179, 2.3.1.41). Catalysed by 3-oxoacyl-[acyl-carrier-protein] synthase I: fabB; 3-oxoacyl-[acyl-carrier-protein] synthase II: fabF_2.
18) 3-Oxododecanoyl-[acp] => (3R)-3-Hydroxydodecanoyl-[acyl-carrier protein]. (3R)-3-Hydroxydodecanoyl-[acyl-carrier protein] + NADP+ <=> 3-Oxododecanoyl-[acp] + NADPH + H+ (R04964, EC 1.1.1.100). Catalysed by 3-oxoacyl-[acyl-carrier protein] reductase: fabG_2, fabG_3, tsaC1.
19) (3R)-3-Hydroxydodecanoyl-[acyl-carrier protein] => trans-Dodec-2-enoyl-[acp]. (3R)-3-Hydroxydodecanoyl-[acyl-carrier protein] <=> trans-Dodec-2-enoyl-[acp] + H2O (R04965, EC 4.2.1.59). Catalysed by 3-hydroxyacyl-[acyl-carrier protein] dehydratase / trans-2-decenoyl-[acyl-carrier protein] isomerase: fabA; 3-hydroxyacyl-[acyl-carrier-protein] dehydratase: fabZ.
20) trans-Dodec-2-enoyl-[acp] => Dodecanoyl-[acyl-carrier protein]. Dodecanoyl-[acyl-carrier protein] + NAD+ <=> trans-Dodec-2-enoyl-[acp] + NADH + H+ (R04724, EC 1.3.1.9). Catalysed by enoyl-[acyl-carrier protein] reductase I: fabI_1, fabI_2. Alternatively: Dodecanoyl-[acyl-carrier protein] + NADP+ <=> trans-Dodec-2-enoyl-[acp] + NADPH + H+ (R04725, EC 1.3.1.10). Catalysed by enoyl-[acyl-carrier protein] reductase I: fabI_1, fabI_2.
21) Dodecanoyl-[acyl-carrier protein] + Malonyl-[acyl-carrier protein] => 3-Oxotetradecanoyl-[acp]. Dodecanoyl-[acyl-carrier protein] + Malonyl-[acyl-carrier protein] <=> 3-Oxotetradecanoyl-[acp] + CO2 + Acyl-carrier protein (R04726, EC 2.3.1.179, 2.3.1.41). Catalysed by 3-oxoacyl-[acyl-carrier-protein] synthase I: fabB; 3-oxoacyl-[acyl-carrier-protein] synthase II: fabF_2.
22) 3-Oxotetradecanoyl-[acp] => (3R)-3-Hydroxytetradecanoyl-[acyl-carrier protein]. (3R)-3-Hydroxytetradecanoyl-[acyl-carrier protein] + NADP+ <=> 3-Oxotetradecanoyl-[acp] + NADPH + H+ (R04566, EC 1.1.1.100). Catalysed by 3-oxoacyl-[acyl-carrier protein] reductase: fabG_2, fabG_3, tsaC1.
23) (3R)-3-Hydroxytetradecanoyl-[acyl-carrier protein] => trans-Tetradec-2-enoyl-[acp]. (3R)-3-Hydroxytetradecanoyl-[acyl-carrier protein] <=> trans-Tetradec-2-enoyl-[acp] + H2O (R04568, EC 4.2.1.59). Catalysed by 3-hydroxyacyl-[acyl-carrier protein] dehydratase / trans-2-decenoyl-[acyl-carrier protein] isomerase: fabA; 3-hydroxyacyl-[acyl-carrier-protein] dehydratase: fabZ.
24) trans-Tetradec-2-enoyl-[acp] => Tetradecanoyl-[acp]. Tetradecanoyl-[acp] + NAD+ <=> trans-Tetradec-2-enoyl-[acp] + NADH + H+ (R04966, EC 1.3.1.9). Catalysed by enoyl-[acyl-carrier protein] reductase I: fabI_1, fabI_2. Alternatively: Tetradecanoyl-[acp] + NADP+ <=> trans-Tetradec-2-enoyl-[acp] + NADPH + H+ (R04967, EC 1.3.1.10). Catalysed by enoyl-[acyl-carrier protein] reductase I: fabI_1, fabI_2.
25) Tetradecanoyl-[acp] + Malonyl-[acyl-carrier protein] => 3-Oxohexadecanoyl-[acp]. Tetradecanoyl-[acp] + Malonyl-[acyl-carrier protein] <=> 3-Oxohexadecanoyl-[acp] + CO2 + Acyl-carrier protein (R04968, EC 2.3.1.179, 2.3.1.41). Catalysed by 3-oxoacyl-[acyl-carrier-protein] synthase I: fabB; 3-oxoacyl-[acyl-carrier-protein] synthase II: fabF_2.
26) 3-Oxohexadecanoyl-[acp] => (3R)-3-Hydroxypalmitoyl-[acyl-carrier protein]. (3R)-3-Hydroxypalmitoyl-[acyl-carrier protein] + NADP+ <=> 3-Oxohexadecanoyl-[acp] + NADPH + H+ (R04543, EC 1.1.1.100). Catalysed by 3-oxoacyl-[acyl-carrier protein] reductase: fabG_2, fabG_3, tsaC1.
27) (3R)-3-Hydroxypalmitoyl-[acyl-carrier protein] => trans-Hexadec-2-enoyl-[acp]. (3R)-3-Hydroxypalmitoyl-[acyl-carrier protein] <=> trans-Hexadec-2-enoyl-[acp] + H2O (R04544, EC 4.2.1.59). Catalysed by 3-hydroxyacyl-[acyl-carrier protein] dehydratase / trans-2-decenoyl-[acyl-carrier protein] isomerase: fabA; 3-hydroxyacyl-[acyl-carrier-protein] dehydratase: fabZ.
28) trans-Hexadec-2-enoyl-[acp] => Hexadecanoyl-[acp]. Hexadecanoyl-[acp] + NAD+ <=> trans-Hexadec-2-enoyl-[acp] + NADH + H+ (R04969, EC 1.3.1.9). Catalysed by enoyl-[acyl-carrier protein] reductase I: fabI_1, fabI_2. Alternatively: Hexadecanoyl-[acp] + NADP+ <=> trans-Hexadec-2-enoyl-[acp] + NADPH + H+ (R04970, EC 1.3.1.10). Catalysed by enoyl-[acyl-carrier protein] reductase I: fabI_1, fabI_2.

[Reaction sequence 2 (genes listed for only part of it)]
1) Palmitoyl-CoA => trans-Hexadec-2-enoyl-CoA. Palmitoyl-CoA + FAD <=> trans-Hexadec-2-enoyl-CoA + FADH2 (R01279, EC 1.3.8.7, 1.3.8.8). Catalysed by acyl-CoA dehydrogenase: carC_1 (ROLI_005340), bbsG (ROLI_026500), ROLI_044350; long-chain-acyl-CoA dehydrogenase: mmgC (ROLI_032470).
2) trans-Hexadec-2-enoyl-CoA <=> (S)-3-Hydroxyhexadecanoyl-CoA. (S)-3-Hydroxyhexadecanoyl-CoA <=> trans-Hexadec-2-enoyl-CoA + H2O (R04738, EC 4.2.1.17). Catalysed by 3-hydroxyacyl-CoA dehydrogenase / enoyl-CoA hydratase / 3-hydroxybutyryl-CoA epimerase: fadJ_2 (ROLI_032520).
3) (S)-3-Hydroxyhexadecanoyl-CoA <=> 3-Oxopalmitoyl-CoA. (S)-3-Hydroxyhexadecanoyl-CoA + NAD+ <=> 3-Oxopalmitoyl-CoA + NADH + H+ (R04737, EC 1.1.1.35). Catalysed by 3-hydroxyacyl-CoA dehydrogenase / enoyl-CoA hydratase / 3-hydroxybutyryl-CoA epimerase: fadJ_2; 3-hydroxyacyl-CoA dehydrogenase: fadJ_1 (ROLI_031590).
4) 3-Oxopalmitoyl-CoA <=> Tetradecanoyl-CoA + Acetyl-CoA. Reaction R03991. No gene is listed for this step.
5) Tetradecanoyl-CoA => trans-Tetradec-2-enoyl-CoA. Tetradecanoyl-CoA + FAD <=> trans-Tetradec-2-enoyl-CoA + FADH2 (R03990, EC 1.3.8.7, 1.3.8.8). Catalysed by acyl-CoA dehydrogenase: carC_1, bbsG, ROLI_044350; long-chain-acyl-CoA dehydrogenase: mmgC.
6) trans-Tetradec-2-enoyl-CoA <=> (S)-3-Hydroxytetradecanoyl-CoA. (S)-3-Hydroxytetradecanoyl-CoA <=> trans-Tetradec-2-enoyl-CoA + H2O (R04740, EC 4.2.1.17). Catalysed by 3-hydroxyacyl-CoA dehydrogenase / enoyl-CoA hydratase / 3-hydroxybutyryl-CoA epimerase: fadJ_2.
7) (S)-3-Hydroxytetradecanoyl-CoA <=> 3-Oxotetradecanoyl-CoA. (S)-3-Hydroxytetradecanoyl-CoA + NAD+ <=> 3-Oxotetradecanoyl-CoA + NADH (R04739, EC 1.1.1.35). Catalysed by 3-hydroxyacyl-CoA dehydrogenase / enoyl-CoA hydratase / 3-hydroxybutyryl-CoA epimerase: fadJ_2; 3-hydroxyacyl-CoA dehydrogenase: fadJ_1.
8) 3-Oxotetradecanoyl-CoA <=> Lauroyl-CoA + Acetyl-CoA. Reaction R03858. No gene is listed for this step.
9) Lauroyl-CoA => 2-trans-Dodecenoyl-CoA. Lauroyl-CoA + FAD <=> 2-trans-Dodecenoyl-CoA + FADH2 (R03857, EC 1.3.8.7, 1.3.8.8). Catalysed by acyl-CoA dehydrogenase: carC_1, bbsG, ROLI_044350; long-chain-acyl-CoA dehydrogenase: mmgC.
10) 2-trans-Dodecenoyl-CoA <=> (S)-3-Hydroxydodecanoyl-CoA. (S)-3-Hydroxydodecanoyl-CoA <=> 2-trans-Dodecenoyl-CoA + H2O (R04170, EC 4.2.1.17). Catalysed by 3-hydroxyacyl-CoA dehydrogenase / enoyl-CoA hydratase / 3-hydroxybutyryl-CoA epimerase: fadJ_2.
11) (S)-3-Hydroxydodecanoyl-CoA <=> 3-Oxododecanoyl-CoA. (S)-3-Hydroxydodecanoyl-CoA + NAD+ <=> 3-Oxododecanoyl-CoA + NADH + H+ (R04741, EC 1.1.1.35). Catalysed by 3-hydroxyacyl-CoA dehydrogenase / enoyl-CoA hydratase / 3-hydroxybutyryl-CoA epimerase: fadJ_2; 3-hydroxyacyl-CoA dehydrogenase: fadJ_1.
12) 3-Oxododecanoyl-CoA <=> Decanoyl-CoA + Acetyl-CoA. Reaction R04742. No gene is listed for this step.
13) Decanoyl-CoA => trans-Dec-2-enoyl-CoA. Decanoyl-CoA + FAD <=> trans-Dec-2-enoyl-CoA + FADH2 (R04754, EC 1.3.8.7, 1.3.8.8). Catalysed by acyl-CoA dehydrogenase: carC_1, bbsG, ROLI_044350; long-chain-acyl-CoA dehydrogenase: mmgC.
14) trans-Dec-2-enoyl-CoA <=> (S)-Hydroxydecanoyl-CoA. (S)-Hydroxydecanoyl-CoA <=> trans-Dec-2-enoyl-CoA + H2O (R04744, EC 4.2.1.17). Catalysed by 3-hydroxyacyl-CoA dehydrogenase / enoyl-CoA hydratase / 3-hydroxybutyryl-CoA epimerase: fadJ_2.
15) (S)-Hydroxydecanoyl-CoA <=> 3-Oxodecanoyl-CoA. (S)-Hydroxydecanoyl-CoA + NAD+ <=> 3-Oxodecanoyl-CoA + NADH + H+ (R04743, EC 1.1.1.35). Catalysed by 3-hydroxyacyl-CoA dehydrogenase: fadJ_1.
16) 3-Oxodecanoyl-CoA <=> Octanoyl-CoA + Acetyl-CoA. Reaction R03778. No gene is listed for this step.
17) Octanoyl-CoA => trans-Oct-2-enoyl-CoA. Octanoyl-CoA + FAD <=> trans-Oct-2-enoyl-CoA + FADH2 (R03777, EC 1.3.8.7, 1.3.8.8). Catalysed by acyl-CoA dehydrogenase: carC_1, bbsG, ROLI_044350; long-chain-acyl-CoA dehydrogenase: mmgC.
18) trans-Oct-2-enoyl-CoA <=> (S)-3-Hydroxyoctanoyl-CoA. (S)-3-Hydroxyoctanoyl-CoA <=> trans-Oct-2-enoyl-CoA + H2O (R04746, EC 4.2.1.17). Catalysed by 3-hydroxyacyl-CoA dehydrogenase / enoyl-CoA hydratase / 3-hydroxybutyryl-CoA epimerase: fadJ_2.
19) (S)-3-Hydroxyoctanoyl-CoA <=> 3-Oxooctanoyl-CoA. (S)-3-Hydroxyoctanoyl-CoA + NAD+ <=> 3-Oxooctanoyl-CoA + NADH + H+ (R04745, EC 1.1.1.35). Catalysed by 3-hydroxyacyl-CoA dehydrogenase / enoyl-CoA hydratase / 3-hydroxybutyryl-CoA epimerase: fadJ_2; 3-hydroxyacyl-CoA dehydrogenase: fadJ_1.
20) 3-Oxooctanoyl-CoA <=> Hexanoyl-CoA + Acetyl-CoA. Reaction R04747. No gene is listed for this step.
21) Hexanoyl-CoA => trans-Hex-2-enoyl-CoA. Hexanoyl-CoA + FAD <=> trans-Hex-2-enoyl-CoA + FADH2 (R04751, EC 1.3.8.7, 1.3.8.8). Catalysed by acyl-CoA dehydrogenase: carC_1, bbsG, ROLI_044350; long-chain-acyl-CoA dehydrogenase: mmgC.
22) trans-Hex-2-enoyl-CoA <=> (S)-Hydroxyhexanoyl-CoA. (S)-Hydroxyhexanoyl-CoA <=> trans-Hex-2-enoyl-CoA + H2O (R04749, EC 4.2.1.17). Catalysed by 3-hydroxyacyl-CoA dehydrogenase / enoyl-CoA hydratase / 3-hydroxybutyryl-CoA epimerase: fadJ_2.
23) (S)-Hydroxyhexanoyl-CoA <=> 3-Oxohexanoyl-CoA. (S)-Hydroxyhexanoyl-CoA + NAD+ <=> 3-Oxohexanoyl-CoA + NADH + H+ (R04748, EC 1.1.1.35). Catalysed by 3-hydroxyacyl-CoA dehydrogenase / enoyl-CoA hydratase / 3-hydroxybutyryl-CoA epimerase: fadJ_2; 3-hydroxyacyl-CoA dehydrogenase: fadJ_1.
24) 3-Oxohexanoyl-CoA <=> Butanoyl-CoA + Acetyl-CoA. Acetyl-CoA + Butanoyl-CoA <=> CoA + 3-Oxohexanoyl-CoA (R01177, EC 2.3.1.9). Catalysed by acetyl-CoA C-acetyltransferase: thlA (ROLI_003450), phaA_1 (ROLI_006990), phaA_2 (ROLI_026880), fadA (ROLI_032500), bktB (ROLI_045040).
25) Butanoyl-CoA <=> Crotonoyl-CoA. Butanoyl-CoA + FAD <=> FADH2 + Crotonoyl-CoA (R01175, EC 1.3.8.7). Catalysed by acyl-CoA dehydrogenase: carC_1, bbsG, ROLI_044350.
26) Crotonoyl-CoA <=> (S)-3-Hydroxybutanoyl-CoA. (S)-3-Hydroxybutanoyl-CoA <=> Crotonoyl-CoA + H2O (R03026, EC 4.2.1.17). Catalysed by 3-hydroxyacyl-CoA dehydrogenase / enoyl-CoA hydratase / 3-hydroxybutyryl-CoA epimerase: fadJ_2.
27) (S)-3-Hydroxybutanoyl-CoA <=> Acetoacetyl-CoA. (S)-3-Hydroxybutanoyl-CoA + NAD+ <=> Acetoacetyl-CoA + NADH + H+ (R01975, EC 1.1.1.35). Catalysed by 3-hydroxyacyl-CoA dehydrogenase / enoyl-CoA hydratase / 3-hydroxybutyryl-CoA epimerase: fadJ_2; 3-hydroxyacyl-CoA dehydrogenase: fadJ_1.
28) Acetoacetyl-CoA <=> Acetyl-CoA. 2 Acetyl-CoA <=> CoA + Acetoacetyl-CoA (R00238, EC 2.3.1.9). Catalysed by acetyl-CoA C-acetyltransferase: thlA, phaA_1, phaA_2, fadA, bktB.

[Reaction sequence 3 (genes listed for only part of it)]
1) Acetyl-CoA => Malonyl-CoA. ATP + Acetyl-CoA + HCO3- <=> ADP + Orthophosphate + Malonyl-CoA (R00742, EC 6.4.1.2). Catalysed by acetyl-CoA carboxylase, biotin carboxylase subunit: accC (ROLI_017710); acetyl-CoA carboxylase carboxyl transferase subunit beta: accD (ROLI_039890); acetyl-CoA carboxylase biotin carboxyl carrier protein: accB (ROLI_017720).
2) Malonyl-CoA => Malonyl-[acyl-carrier protein]. Malonyl-CoA + Acyl-carrier protein <=> CoA + Malonyl-[acyl-carrier protein] (R01626, EC 2.3.1.39). Catalysed by [acyl-carrier-protein] S-malonyltransferase: fabD (ROLI_028780).
3) From the substrate of step 1: Acetyl-CoA => Acetyl-[acyl-carrier protein]. Reaction R01624. No gene is listed for this step.
4) Acetyl-[acyl-carrier protein] + Malonyl-[acyl-carrier protein] => Acetoacetyl-[acp]. Reaction R04355 (fabB, fabF_2), as in step 1 of reaction sequence 1.
  Alternative to steps 3-4: Acetyl-CoA + Malonyl-[acyl-carrier protein] => Acetoacetyl-[acp]. Acetyl-CoA + Malonyl-[acyl-carrier protein] <=> Acetoacetyl-[acp] + CoA + CO2 (R10707, EC 2.3.1.180). Catalysed by 3-oxoacyl-[acyl-carrier-protein] synthase III: fabH (ROLI_019080).

[Further reactions]
  Hexadecanoic acid => Palmitoyl-CoA. ATP + Hexadecanoic acid + CoA <=> AMP + Palmitoyl-CoA + Diphosphate (R01280, EC 6.2.1.3). Catalysed by long-chain-fatty-acid---CoA ligase: ROLI_000720.
  Hexadecanoyl-[acp] => 3-Oxostearoyl-[acp]. Hexadecanoyl-[acp] + Malonyl-[acyl-carrier protein] <=> 3-Oxostearoyl-[acp] + Acyl-carrier protein + CO2 (R07762, EC 2.3.1.179, 2.3.1.41). Catalysed by 3-oxoacyl-[acyl-carrier-protein] synthase I: fabB; 3-oxoacyl-[acyl-carrier-protein] synthase II: fabF_2.
  3-Oxostearoyl-[acp] => (3R)-3-Hydroxyoctadecanoyl-[acyl-carrier protein]. 3-Oxostearoyl-[acp] + NADPH + H+ <=> (3R)-3-Hydroxyoctadecanoyl-[acyl-carrier protein] + NADP+ (R07763, EC 1.1.1.100). Catalysed by 3-oxoacyl-[acyl-carrier protein] reductase: fabG_2, fabG_3, tsaC1.
  (3R)-3-Hydroxyoctadecanoyl-[acyl-carrier protein] => (2E)-Octadecenoyl-[acp]. (3R)-3-Hydroxyoctadecanoyl-[acyl-carrier protein] <=> (2E)-Octadecenoyl-[acp] + H2O (R07764, EC 2.3.1.-, 4.2.1.-). Catalysed by 3-hydroxyacyl-[acyl-carrier-protein] dehydratase: fabZ.
  (2E)-Octadecenoyl-[acp] => Octadecanoyl-[acyl-carrier protein]. (2E)-Octadecenoyl-[acp] + NADH + H+ <=> Octadecanoyl-[acyl-carrier protein] + NAD+ (R07765, EC 1.3.1.9). Catalysed by enoyl-[acyl-carrier protein] reductase I: fabI_1, fabI_2.

Name of this pathway: Fatty acid metabolism - Roseobacter fucihabitans
KEGG pathway rfu01212
Class: Pathway map

[Modules complete in this genome]
  beta-Oxidation, acyl-CoA synthesis (M00086)
  Fatty acid biosynthesis, elongation (M00083)
